Propanoate metabolism in an organism or community that the file does not name
Subsystem of iGD1575 (diCenzo-GC/Tn-Core), a genome-scale metabolic model of an organism or community that the file does not name. It holds 6 reactions and 6 genes.
The model file names no subsystems; reactions are grouped by the subsystem or pathway that their identifiers have in BiGG, VMH, KEGG or MetaCyc, so a group may be only a fragment of its pathway.

1. Glycerone-phosphate phospho-lyase, EC 4.2.3.3
   Glycerone-phosphate → H+ + Phosphate + 2-Oxopropanal  (cytosol)
   Genes: smc02834

2. Propinol adenylate:CoA ligase (AMP-forming), EC 6.2.1.1, 6.2.1.17
   CoA + Propionyladenylate → Propionyl-CoA + AMP  (cytosol)
   Genes: smc04093 or smc04095 or smc00741

3. Propanoate:CoA ligase (ADP-forming), EC 6.2.1.13
   ATP + CoA + Propionate ⇌ ADP + Phosphate + Propionyl-CoA  (cytosol)
   Genes: smc04093 or smc04095 or smc00741

4. acetyl-CoA:phosphate acetyltransferase, EC 2.3.1.-, 2.3.1.222, 2.3.1.8
   H+ + Phosphate + Propionyl-CoA ⇌ CoA + Propionyl phosphate  (cytosol)
   Genes: smb21532

5. ATP:acetate phosphotransferase, EC 2.7.2.1, 2.7.2.15
   H+ + ATP + Propionate ⇌ ADP + Propionyl phosphate  (cytosol)
   Genes: smb21184

6. Propanoate:CoA ligase (AMP-forming), EC 6.2.1.1, 6.2.1.17
   PPi + Propionyladenylate → H+ + ATP + Propionate  (cytosol)
   Genes: smc04093 or smc04095 or smc00741

Genes: smc02834, smc04093, smc04095, smc00741, smb21532, smb21184